One subsystem of Lahtvee2016 - Automatically generated model for S. cerevisiae - temp36_2 (BioModels MODEL1511100026), a genome-scale metabolic model of Saccharomyces cerevisiae: 5 reactions.

- D-mannose 6-phosphate <-> beta-D-fructofuranose 6-phosphate in the cytosol. Mannose-6-phosphate isomerase (EC 5.3.1.8), no gene assigned.
- ATP + beta-D-fructofuranose 6-phosphate -> ADP + D-fructose 2,6-bisphosphate in the cytosol. 6-phosphofructo-2-kinase 1 (EC 2.7.1.105), no gene assigned.
- D-fructose 2,6-bisphosphate + H2O -> beta-D-fructofuranose 6-phosphate + phosphate in the cytosol. Fructose-2,6-bisphosphatase (EC 3.1.3.46), no gene assigned.
- D-mannose 6-phosphate <-> D-mannose 1-phosphate in the cytosol. Phosphomannomutase (EC 5.4.2.8), no gene assigned.
- GTP + D-mannose 1-phosphate -> GDP-mannose + diphosphate in the cytosol. Mannose-1-phosphate guanyltransferase (EC 2.7.7.13), no gene assigned.

Subsystem: Fructose and mannose metabolism